One subsystem of KBase model GCF_001886695.1, a genome-scale metabolic model of Aurantiacibacter gangjinensis: 3 reactions and 4 genes.
The model file names no subsystems; reactions are grouped by the subsystem or pathway that their identifiers have in BiGG, VMH, KEGG or MetaCyc, so a group may be only a fragment of its pathway.

- ATP + Glycerol <=> ADP + H+ + Glycerol-3-phosphate in the cytosol. ATP:glycerol 3-phosphotransferase (EC 2.7.1.30), encoded by BMF35_RS12805. KEGG R00847.
- NAD + Glycerol <=> NADH + H+ + D-Glyceraldehyde in the cytosol. Glycerol:NAD+ oxidoreductase (EC 1.1.1.-, 1.1.1.1, 1.1.1.21), encoded by BMF35_RS08775. KEGG R01036.
- H2O + NAD + D-Glyceraldehyde => NADH + 2 H+ + Glycerate in the cytosol. D-Glyceraldehyde:NAD+ oxidoreductase (EC 1.2.1.3), encoded by BMF35_RS06375 and BMF35_RS07370. KEGG R01752.

Subsystem: Glycerolipid metabolism